# Cardiolipin Biosynthesis CL(a-13:0/a-17:0/a-15:0/i-17:0) (SMP0044336, PW045240)

Organism: Homo sapiens
Category: Disease

## Description
Cardiolipin (CL) is an important component of the inner mitochondrial membrane where it constitutes about 20% of the total lipid composition. It is essential for the optimal function of numerous enzymes that are involved in mitochondrial energy metabolism. (Wikipedia) Cardiolipin biosynthesis occurs mainly in the mitochondria, but there also exists an alternative synthesis route for CDP-diacylglycerol that takes place in the endoplasmic reticulum. This second route may supplement this pathway. All membrane-localized enzymes are coloured dark green in the image. First, dihydroxyacetone phosphate (or glycerone phosphate) from glycolysis is used by the cytosolic enzyme glycerol-3-phosphate dehydrogenase [NAD(+)] to synthesize sn-glycerol 3-phosphate. Second, the mitochondrial outer membrane enzyme glycerol-3-phosphate acyltransferase esterifies an acyl-group to the sn-1 position of sn-glycerol 3-phosphate to form 1-acyl-sn-glycerol 3-phosphate (lysophosphatidic acid or LPA). Third, the enzyme 1-acyl-sn-glycerol-3-phosphate acyltransferase converts LPA into phosphatidic acid (PA or 1,2-diacyl-sn-glycerol 3-phosphate) by esterifying an acyl-group to the sn-2 position of the glycerol backbone. PA is then transferred to the inner mitochondrial membrane to continue cardiolipin synthesis. Fourth, magnesium-dependent phosphatidate cytidylyltransferase catalyzes the conversion of PA into CDP-diacylglycerol. Fifth, CDP-diacylglycerol--glycerol-3-phosphate 3-phosphatidyltransferase synthesizes phosphatidylglycerophosphate (PGP). Sixth, phosphatidylglycerophosphatase and protein-tyrosine phosphatase dephosphorylates PGP to form phosphatidylglycerol (PG). Last, cardiolipin synthase catalyzes the synthesis of cardiolipin by transferring a phosphatidyl group from a second CDP-diacylglycerol to PG. It requires a divalent metal cation cofactor. Newly synthesized cardiolipins undergo remodeling, a process carried out by the enzyme tafazzin. A mutated tafazzin gene disrupts this post-synthetic remodeling and causes Barth syndrome (BTHS), an X-linked human disease (PMID: 16973164). BTHS patients seem to lack acyl specificity and consequently, many potential cardiolipin species can exist (PMID: 16226238).

## Reactions
1. NADH + Dihydroxyacetone phosphate + Hydrogen Ion => NAD + Glycerol 3-phosphate; catalysed by Glycerol-3-phosphate dehydrogenase [NAD(+)], cytoplasmic (GPD1)
2. Anteisotridecanoyl-CoA + Glycerol 3-phosphate => Coenzyme A + LPA(a-13:0/0:0); catalysed by Glycerol-3-phosphate acyltransferase 1, mitochondrial (GPAM)
3. Anteisoheptadecanoyl-CoA + LPA(a-13:0/0:0) => Coenzyme A + PA(a-13:0/a-17:0); catalysed by 1-acyl-sn-glycerol-3-phosphate acyltransferase epsilon (AGPAT5)
4. Cytidine triphosphate + PA(a-13:0/a-17:0) => CDP-DG(a-13:0/a-17:0) + Pyrophosphate; catalysed by Phosphatidate cytidylyltransferase 2 (CDS2); EC 2.7.7.41
5. CDP-DG(a-13:0/a-17:0) + Glycerol 3-phosphate => Cytidine monophosphate + PGP(a-13:0/a-17:0); catalysed by CDP-diacylglycerol--glycerol-3-phosphate 3-phosphatidyltransferase, mitochondrial (PGS1); EC 2.7.8.5
6. Water + PGP(a-13:0/a-17:0) => PG(a-13:0/a-17:0) + Phosphate; catalysed by Phosphatidylglycerophosphatase and protein-tyrosine phosphatase 1 (PTPMT1)
7. PG(a-13:0/a-17:0) + CDP-DG(a-15:0/i-17:0) => Cytidine monophosphate + CL(a-13:0/a-17:0/a-15:0/i-17:0); catalysed by Cardiolipin synthase (CRLS1)

## Linked pathways
Glycolysis via Dihydroxyacetone phosphate

## Proteins
Phosphatidate cytidylyltransferase 2 (CDS2, O95674); Cardiolipin synthase (CRLS1, Q9UJA2); CDP-diacylglycerol--glycerol-3-phosphate 3-phosphatidyltransferase, mitochondrial (PGS1, Q32NB8); Glycerol-3-phosphate acyltransferase 1, mitochondrial (GPAM, Q9HCL2); Glycerol-3-phosphate dehydrogenase [NAD(+)], cytoplasmic (GPD1, P21695); Phosphatidylglycerophosphatase and protein-tyrosine phosphatase 1 (PTPMT1, Q8WUK0); 1-acyl-sn-glycerol-3-phosphate acyltransferase epsilon (AGPAT5, Q9NUQ2)

## Metabolites
Anteisoheptadecanoyl-CoA; Anteisotridecanoyl-CoA; CDP-DG(a-13:0/a-17:0); CDP-DG(a-15:0/i-17:0); CL(a-13:0/a-17:0/a-15:0/i-17:0); Coenzyme A; Cytidine monophosphate; Cytidine triphosphate; Dihydroxyacetone phosphate; Glycerol 3-phosphate; Hydrogen Ion; LPA(a-13:0/0:0); NAD; NADH; PA(a-13:0/a-17:0); PG(a-13:0/a-17:0); PGP(a-13:0/a-17:0); Phosphate; Pyrophosphate; Water

## References
PMID 16678169, PMID 21173190, PMID 22409430, PMID 18238778, PMID 16460752, PMID 24549054, PMID 7772607, PMID 14702039, PMID 17974005